NM10 (wtscott31/megasphaera-mjr8396c-gem): L-alanine degradation I
Organism: an organism or community that the file does not name
6 reactions and 2 genes.

1. alanine racemase (rxn00283_c0), EC 5.1.1.10, 5.1.1.1
   L-Alanine <=> D-Alanine  (cytosol)
   Genes: APHY01000046_1_25 or APHY01000082_1_2
   KEGG R00401; MetaNetX MNXR95693

2. glutamine racemase (rxn00417_c0), EC 5.1.1.10, 5.1.1.1
   L-Glutamine <=> D-Glutamine  (cytosol)
   Genes: APHY01000046_1_25 or APHY01000082_1_2
   KEGG R00579; MetaNetX MNXR106589

3. serine racemase (rxn00425_c0), EC 5.1.1.10, 5.1.1.1
   L-Serine <=> D-Serine  (cytosol)
   Genes: APHY01000046_1_25 or APHY01000082_1_2
   KEGG R00589; MetaNetX MNXR104348

4. ornithine racemase (rxn00472_c0), EC 5.1.1.10, 5.1.1.1
   Ornithine <=> D-Ornithine  (cytosol)
   Genes: APHY01000046_1_25 or APHY01000082_1_2
   KEGG R00672; MetaNetX MNXR106636

5. 2-Amino-3-mercaptopropionic acid racemase (rxn00652_c0), EC 5.1.1.10, 5.1.1.1
   L-Cysteine <=> D-Cysteine  (cytosol)
   Genes: APHY01000046_1_25 or APHY01000082_1_2
   KEGG R00903; MetaNetX MNXR106740

6. amino-acid racemase (rxn05955_c0), EC 5.1.1.10, 5.1.1.1
   L-Amino acid <=> D-Amino acid  (cytosol)
   Genes: APHY01000046_1_25 or APHY01000082_1_2
   KEGG R01265; MetaNetX MNXR106895

Genes: APHY01000046_1_25, APHY01000082_1_2